Microbial metabolism in diverse environments - Azospirillum lipoferum (part 1 of 3)
KEGG pathway ali01120
Organism: Azospirillum lipoferum (Prokaryotes > Bacteria > Alphaproteobacteria > Azospirillum)
The steps and any description are KEGG's general ones. This genome's genes are matched to them by orthology.
Class: Pathway map

Reductive pentose phosphate cycle (Calvin cycle) (module M00165, complete in this genome)
1. CO2 + D-Ribulose 1,5-bisphosphate <=> 3-Phospho-D-glycerate. D-Ribulose 1,5-bisphosphate + CO2 + H2O <=> 2 3-Phospho-D-glycerate (R00024, EC 4.1.1.39). Catalysed by ribulose-bisphosphate carboxylase large chain: cbbL (AZOLI_p10724); ribulose-bisphosphate carboxylase small chain: cbbS (AZOLI_p10723).
2. 3-Phospho-D-glycerate <=> 3-Phospho-D-glyceroyl phosphate. ATP + 3-Phospho-D-glycerate <=> ADP + 3-Phospho-D-glyceroyl phosphate (R01512, EC 2.7.2.3). Catalysed by phosphoglycerate kinase: pgk (AZOLI_2630).
3. 3-Phospho-D-glyceroyl phosphate <=> D-Glyceraldehyde 3-phosphate. D-Glyceraldehyde 3-phosphate + Orthophosphate + NAD+ <=> 3-Phospho-D-glyceroyl phosphate + NADH + H+ (R01061, EC 1.2.1.12). Catalysed by glyceraldehyde 3-phosphate dehydrogenase (phosphorylating): gapB1 (AZOLI_0815), gapB2 (AZOLI_p20464).
4. D-Glyceraldehyde 3-phosphate <=> Glycerone phosphate (R01015, EC 5.3.1.1). Catalysed by triosephosphate isomerase (TIM): tpiA (AZOLI_1222).
5. D-Glyceraldehyde 3-phosphate + Glycerone phosphate <=> D-Fructose 1,6-bisphosphate. D-Fructose 1,6-bisphosphate <=> Glycerone phosphate + D-Glyceraldehyde 3-phosphate (R01068, EC 4.1.2.13). Catalysed by fructose-bisphosphate aldolase, class II: cbbA (AZOLI_p10716); fructose-bisphosphate aldolase, class I: fbaB (AZOLI_0810).
6. D-Fructose 1,6-bisphosphate <=> D-Fructose 6-phosphate. D-Fructose 1,6-bisphosphate + H2O <=> D-Fructose 6-phosphate + Orthophosphate (R00762, EC 3.1.3.11). Catalysed by fructose-1,6-bisphosphatase I / sedoheptulose-1,7-bisphosphatase: cbbF (AZOLI_p10720); fructose-1,6-bisphosphatase II / sedoheptulose-1,7-bisphosphatase: glpX (AZOLI_1545).
7. D-Fructose 6-phosphate + D-Glyceraldehyde 3-phosphate <=> D-Erythrose 4-phosphate + D-Xylulose 5-phosphate (R01067, EC 2.2.1.1). Catalysed by transketolase: cbbT2 (AZOLI_0816), AZOLI_p10230, AZOLI_p10231, cbbT1 (AZOLI_p10717), cbbT3 (AZOLI_p20253).
8. D-Erythrose 4-phosphate + Glycerone phosphate <=> Sedoheptulose 1,7-bisphosphate. Sedoheptulose 1,7-bisphosphate <=> Glycerone phosphate + D-Erythrose 4-phosphate (R01829, EC 4.1.2.13). Catalysed by fructose-bisphosphate aldolase, class II: cbbA; fructose-bisphosphate aldolase, class I: fbaB.
9. From the product of step 7: D-Erythrose 4-phosphate + D-Fructose 6-phosphate <=> Sedoheptulose 7-phosphate + D-Glyceraldehyde 3-phosphate. Sedoheptulose 7-phosphate + D-Glyceraldehyde 3-phosphate <=> D-Erythrose 4-phosphate + D-Fructose 6-phosphate (R08575, EC 2.2.1.2). Catalysed by transaldolase: tal (AZOLI_2611).
10. From the product of step 8: Sedoheptulose 1,7-bisphosphate <=> Sedoheptulose 7-phosphate. Sedoheptulose 1,7-bisphosphate + H2O <=> Sedoheptulose 7-phosphate + Orthophosphate (R01845, EC 3.1.3.11, 3.1.3.37). Catalysed by fructose-1,6-bisphosphatase I / sedoheptulose-1,7-bisphosphatase: cbbF; fructose-1,6-bisphosphatase II / sedoheptulose-1,7-bisphosphatase: glpX.
11. Sedoheptulose 7-phosphate + D-Glyceraldehyde 3-phosphate <=> D-Ribose 5-phosphate + D-Xylulose 5-phosphate (R01641, EC 2.2.1.1). Catalysed by transketolase: cbbT2, AZOLI_p10230, AZOLI_p10231, cbbT1, cbbT3.
12. D-Ribose 5-phosphate <=> D-Ribulose 5-phosphate (R01056, EC 5.3.1.6). Catalysed by ribose 5-phosphate isomerase B: rpiB (AZOLI_0861).
13. From the product of step 11: D-Xylulose 5-phosphate <=> D-Ribulose 5-phosphate. D-Ribulose 5-phosphate <=> D-Xylulose 5-phosphate (R01529, EC 5.1.3.1). Catalysed by ribulose-phosphate 3-epimerase: cbbE2 (AZOLI_1322), cbbE1 (AZOLI_p10722).
14. D-Ribulose 5-phosphate <=> D-Ribulose 1,5-bisphosphate. ATP + D-Ribulose 5-phosphate <=> ADP + D-Ribulose 1,5-bisphosphate (R01523, EC 2.7.1.19). Catalysed by phosphoribulokinase: cbbP (AZOLI_p10719).

Nicotinate degradation, nicotinate => fumarate (module M00622, complete in this genome)
1. Nicotinate <=> 6-Hydroxynicotinate. Nicotinate + H2O + 2 Ferricytochrome <=> 6-Hydroxynicotinate + 2 Ferrocytochrome + 2 H+ (R09473, EC 1.17.2.1). Catalysed by nicotinate dehydrogenase subunit A: AZOLI_p20431; nicotinate dehydrogenase subunit B: AZOLI_p20430.
2. 6-Hydroxynicotinate <=> 2,5-Dihydroxypyridine. 6-Hydroxynicotinate + NADH + Oxygen + H+ <=> 2,5-Dihydroxypyridine + NAD+ + CO2 + H2O (R08764, EC 1.14.13.114). Catalysed by 6-hydroxynicotinate 3-monooxygenase: nahG (AZOLI_p20435).
3. 2,5-Dihydroxypyridine <=> N-Formylmaleamic acid. 2,5-Dihydroxypyridine + Oxygen <=> N-Formylmaleamic acid (R09125, EC 1.13.11.9). Catalysed by 2,5-dihydroxypyridine 5,6-dioxygenase: AZOLI_p20433.
4. N-Formylmaleamic acid <=> Maleamate. N-Formylmaleamic acid + H2O <=> Maleamate + Formate (R09126, EC 3.5.1.106). Catalysed by N-formylmaleamate deformylase: AZOLI_p20436.
5. Maleamate <=> Maleic acid. Maleic acid + Ammonia <=> Maleamate + H2O (R03540, EC 3.5.1.107). Catalysed by maleamate amidohydrolase: AZOLI_p20438.
6. Maleic acid <=> Fumarate (R01087, EC 5.2.1.1). Catalysed by maleate isomerase: AZOLI_p20260, AZOLI_p20437.

Denitrification, nitrate => nitrogen (module M00529, complete in this genome)
1. Nitrate <=> Nitrite. Nitrite + Acceptor + H2O <=> Nitrate + Reduced acceptor (R00798, EC 1.7.99.-). Catalysed by assimilatory nitrate reductase catalytic subunit: nasA (AZOLI_p50358); nitrate reductase (cytochrome): napA1 (AZOLI_0146), napA2 (AZOLI_p20739); nitrate reductase (cytochrome), electron transfer subunit: napB1 (AZOLI_0145), napB2 (AZOLI_p20740).
Alternative to step 1: Nitrate => Nitrite. 2 Ferrocytochrome + Nitrate <=> 2 Ferricytochrome + Nitrite + H2O (R03071, EC 1.9.6.1). Catalysed by nitrate reductase (cytochrome): napA1, napA2.
2. Nitrite <=> Nitric oxide. Nitric oxide + H2O + Ferricytochrome c <=> Nitrite + Ferrocytochrome c + H+ (R00783, EC 1.7.2.1). Catalysed by nitrite reductase (NO-forming): nirK (AZOLI_p30082). Alternatively: Nitric oxide + H2O + Oxidized azurin <=> Nitrite + Reduced azurin + H+ (R00785, EC 1.7.2.1). Catalysed by nitrite reductase (NO-forming): nirK.
3. Nitric oxide <=> Nitrous oxide. 2 Nitric oxide + 2 Ferrocytochrome c + 2 H+ <=> Nitrous oxide + 2 Ferricytochrome c + H2O (R00294, EC 1.7.2.5). Catalysed by nitric oxide reductase subunit C: norC (AZOLI_p30087); nitric oxide reductase subunit B: norB (AZOLI_p30086).
4. Nitrous oxide <=> Nitrogen. Nitrogen + 2 Ferricytochrome c + H2O <=> Nitrous oxide + 2 Ferrocytochrome c + 2 H+ (R02804, EC 1.7.2.4). Catalysed by nitrous-oxide reductase: nosZ (AZOLI_p20731).

Catechol ortho-cleavage, catechol => 3-oxoadipate (module M00568, complete in this genome)
1. Catechol <=> cis,cis-Muconate. Catechol + Oxygen <=> cis,cis-Muconate (R00817, EC 1.13.11.1). Catalysed by catechol 1,2-dioxygenase: catA (AZOLI_p11003).
2. cis,cis-Muconate <=> (S)-5-Oxo-2,5-dihydrofuran-2-acetate (R06989, EC 5.5.1.1). Catalysed by muconate cycloisomerase: catB (AZOLI_p11001).
3. (S)-5-Oxo-2,5-dihydrofuran-2-acetate <=> 2-Oxo-2,3-dihydrofuran-5-acetate (R06990, EC 5.3.3.4). Catalysed by muconolactone D-isomerase: catC (AZOLI_p11002).
4. 2-Oxo-2,3-dihydrofuran-5-acetate <=> 3-Oxoadipate. 2-Oxo-2,3-dihydrofuran-5-acetate + H2O <=> 3-Oxoadipate (R02991, EC 3.1.1.24). Catalysed by 3-oxoadipate enol-lactonase: catD (AZOLI_p40027).

Assimilatory nitrate reduction, nitrate => ammonia (module M00531, complete in this genome)
1. Nitrate <=> Nitrite. Reaction R00798 (nasA, napA1, napA2, napB1, napB2), as in step 1 of module M00529.
2. Nitrite <=> Ammonia. Ammonia + 3 NAD+ + 2 H2O <=> Nitrite + 3 NADH + 3 H+ (R00787, EC 1.7.1.4). Catalysed by nitrite reductase [NAD(P)H] small subunit: nirD (AZOLI_p50359); nitrite reductase [NAD(P)H] large subunit: nirB (AZOLI_p50360). Alternatively: Ammonia + 3 NADP+ + 2 H2O <=> Nitrite + 3 NADPH + 3 H+ (R00789, EC 1.7.1.4). Catalysed by nitrite reductase [NAD(P)H] small subunit: nirD; nitrite reductase [NAD(P)H] large subunit: nirB.

Phosphate acetyltransferase-acetate kinase pathway, acetyl-CoA => acetate (module M00579, complete in this genome)
1. Acetyl-CoA <=> Acetyl phosphate. Acetyl-CoA + Orthophosphate <=> CoA + Acetyl phosphate (R00230, EC 2.3.1.8). Catalysed by phosphate acetyltransferase: pta1 (AZOLI_0598), pta2 (AZOLI_p20460).
2. Acetyl phosphate <=> Acetate. ATP + Acetate <=> ADP + Acetyl phosphate (R00315, EC 2.7.2.1). Catalysed by acetate kinase: ackA1 (AZOLI_0599), ackA2 (AZOLI_p20461).

CAM (Crassulacean acid metabolism), dark (module M00168, complete in this genome)
1. Phosphoenolpyruvate + CO2 <=> Oxaloacetate. Orthophosphate + Oxaloacetate <=> H2O + Phosphoenolpyruvate + CO2 (R00345, EC 4.1.1.31). Catalysed by phosphoenolpyruvate carboxylase: ppc (AZOLI_p50101).
2. Oxaloacetate <=> (S)-Malate. (S)-Malate + NAD+ <=> Oxaloacetate + NADH + H+ (R00342, EC 1.1.1.37). Catalysed by malate dehydrogenase: mdh (AZOLI_0207).

CAM (Crassulacean acid metabolism), light (module M00169, complete in this genome)
1. (S)-Malate <=> Pyruvate + CO2. (S)-Malate + NADP+ <=> Pyruvate + CO2 + NADPH + H+ (R00216, EC 1.1.1.40). Catalysed by malate dehydrogenase (oxaloacetate-decarboxylating)(NADP+): maeB2 (AZOLI_3014), maeB1 (AZOLI_p10633).
2. Pyruvate <=> Phosphoenolpyruvate. ATP + Pyruvate + Orthophosphate <=> AMP + Phosphoenolpyruvate + Diphosphate (R00206, EC 2.7.9.1). Catalysed by pyruvate, orthophosphate dikinase: ppdK (AZOLI_0181).

Reductive citrate cycle (Arnon-Buchanan cycle) (module M00173, partly present)
1. Acetyl-CoA <=> Pyruvate. 2 Reduced ferredoxin + Acetyl-CoA + CO2 + 2 H+ <=> 2 Oxidized ferredoxin + Pyruvate + CoA (R01196, EC 1.2.7.1). Catalysed by pyruvate-ferredoxin/flavodoxin oxidoreductase: AZOLI_p30297. Alternatively: Pyruvate + CoA + Oxidized flavodoxin <=> Acetyl-CoA + CO2 + Reduced flavodoxin (R10866, EC 1.2.8.1). Catalysed by pyruvate-ferredoxin/flavodoxin oxidoreductase: AZOLI_p30297.
2. Pyruvate <=> Phosphoenolpyruvate. Reaction R00206 (ppdK), as in step 2 of module M00169.
3. Phosphoenolpyruvate <=> Oxaloacetate. Reaction R00345 (ppc), as in step 1 of module M00168.
4. Oxaloacetate <=> (S)-Malate. Reaction R00342 (mdh), as in step 2 of module M00168.
5. (S)-Malate <=> Fumarate. (S)-Malate <=> Fumarate + H2O (R01082, EC 4.2.1.2). Catalysed by fumarate hydratase, class I: fumA (AZOLI_p10015); fumarate hydratase, class II: fumC (AZOLI_1439).
6. Fumarate <=> Succinate. Quinone + Succinate <=> Hydroquinone + Fumarate (R02164, EC 1.3.5.1). Catalysed by succinate dehydrogenase flavoprotein subunit: sdhA (AZOLI_2812); succinate dehydrogenase iron-sulfur subunit: sdhB (AZOLI_2811); succinate dehydrogenase cytochrome b subunit: sdhC (AZOLI_2814); succinate dehydrogenase membrane anchor subunit: sdhD (AZOLI_2813).
7. Succinate <=> Succinyl-CoA. ATP + Succinate + CoA <=> ADP + Orthophosphate + Succinyl-CoA (R00405, EC 6.2.1.5). Catalysed by succinyl-CoA synthetase alpha subunit: sucD1 (AZOLI_0205), sucD2 (AZOLI_p10321); succinyl-CoA synthetase beta subunit: sucC1 (AZOLI_0206), sucC2 (AZOLI_p10320).
8. Succinyl-CoA <=> 2-Oxoglutarate. Reaction R01197. No gene is listed for this step.
9. 2-Oxoglutarate <=> Isocitrate. Isocitrate + NADP+ <=> 2-Oxoglutarate + CO2 + NADPH + H+ (R00267, EC 1.1.1.42). Catalysed by isocitrate dehydrogenase: AZOLI_1681, icd (AZOLI_1690).
10. Isocitrate <=> cis-Aconitate. Isocitrate <=> cis-Aconitate + H2O (R01900, EC 4.2.1.3). Catalysed by aconitate hydratase: acnA (AZOLI_2533); aconitate hydratase 2 / 2-methylisocitrate dehydratase: acnB (AZOLI_p30282).
11. cis-Aconitate <=> Citrate. Citrate <=> cis-Aconitate + H2O (R01325, EC 4.2.1.3). Catalysed by aconitate hydratase: acnA; aconitate hydratase 2 / 2-methylisocitrate dehydratase: acnB.
12. Citrate <=> (3S)-Citryl-CoA. Reaction R01322. No gene is listed for this step.
13. (3S)-Citryl-CoA <=> Oxaloacetate + Acetyl-CoA. Reaction R00354. No gene is listed for this step.

Pentose phosphate pathway (Pentose phosphate cycle) (module M00004, partly present)
1. beta-D-Glucose 6-phosphate <=> D-Glucono-1,5-lactone 6-phosphate. beta-D-Glucose 6-phosphate + NADP+ <=> D-Glucono-1,5-lactone 6-phosphate + NADPH + H+ (R02736, EC 1.1.1.363, 1.1.1.49). Catalysed by glucose-6-phosphate 1-dehydrogenase: zwf (AZOLI_p30596). Alternatively: beta-D-Glucose 6-phosphate + NAD+ <=> D-Glucono-1,5-lactone 6-phosphate + NADH + H+ (R10907, EC 1.1.1.363). Catalysed by glucose-6-phosphate 1-dehydrogenase: zwf.
2. D-Glucono-1,5-lactone 6-phosphate <=> 6-Phospho-D-gluconate. Reaction R02035. No gene is listed for this step.
3. 6-Phospho-D-gluconate <=> D-Ribulose 5-phosphate. Reaction R01528 or R10221. No gene is listed for this step.
4. D-Ribulose 5-phosphate <=> D-Xylulose 5-phosphate. Reaction R01529 (cbbE2, cbbE1), as in step 13 of module M00165.
5. From the product of step 3: D-Ribulose 5-phosphate <=> D-Ribose 5-phosphate. Reaction R01056 (rpiB), as in step 12 of module M00165.
6. D-Ribose 5-phosphate + D-Xylulose 5-phosphate <=> Sedoheptulose 7-phosphate + D-Glyceraldehyde 3-phosphate. Reaction R01641 (cbbT2, AZOLI_p10230, AZOLI_p10231, cbbT1, cbbT3), as in step 11 of module M00165.
7. Sedoheptulose 7-phosphate + D-Glyceraldehyde 3-phosphate <=> D-Erythrose 4-phosphate + D-Fructose 6-phosphate. Reaction R08575 (tal), as in step 9 of module M00165.
8. D-Erythrose 4-phosphate + D-Xylulose 5-phosphate <=> D-Fructose 6-phosphate + D-Glyceraldehyde 3-phosphate. Reaction R01067 (cbbT2, AZOLI_p10230, AZOLI_p10231, cbbT1, cbbT3), as in step 7 of module M00165.
9. D-Fructose 6-phosphate <=> alpha-D-Glucose 6-phosphate. alpha-D-Glucose 6-phosphate <=> D-Fructose 6-phosphate (R13199, EC 5.3.1.9). Catalysed by glucose-6-phosphate isomerase: pgi (AZOLI_0602).
10. alpha-D-Glucose 6-phosphate <=> beta-D-Glucose 6-phosphate (R02739, EC 5.3.1.9). Catalysed by glucose-6-phosphate isomerase: pgi.

Ethylmalonyl pathway (module M00373, partly present)
1. Acetyl-CoA <=> Acetoacetyl-CoA. 2 Acetyl-CoA <=> CoA + Acetoacetyl-CoA (R00238, EC 2.3.1.16, 2.3.1.9). Catalysed by acetyl-CoA C-acetyltransferase: phbA3 (AZOLI_2388), atoB (AZOLI_p10029), phbA2 (AZOLI_p10676), phbA4 (AZOLI_p30161); acetyl-CoA acyltransferase: phbA1 (AZOLI_p30357).
2. Acetoacetyl-CoA <=> (R)-3-Hydroxybutanoyl-CoA. (R)-3-Hydroxybutanoyl-CoA + NADP+ <=> Acetoacetyl-CoA + NADPH + H+ (R01977, EC 1.1.1.36). Catalysed by acetoacetyl-CoA reductase: phbB3 (AZOLI_2387).
3. (R)-3-Hydroxybutanoyl-CoA <=> Crotonoyl-CoA. (R)-3-Hydroxybutanoyl-CoA <=> Crotonoyl-CoA + H2O (R03027, EC 4.2.1.55). Catalysed by 3-hydroxybutyryl-CoA dehydratase: AZOLI_0508.
4. Crotonoyl-CoA <=> (2S)-Ethylmalonyl-CoA. Reaction R09291. No gene is listed for this step.
5. (2S)-Ethylmalonyl-CoA <=> (2R)-Ethylmalonyl-CoA (R09979, EC 5.1.99.1). Catalysed by methylmalonyl-CoA/ethylmalonyl-CoA epimerase: mce (AZOLI_2188).
6. (2R)-Ethylmalonyl-CoA <=> (2S)-Methylsuccinyl-CoA. Reaction R09292. No gene is listed for this step.
7. (2S)-Methylsuccinyl-CoA <=> 2-Methylfumaryl-CoA. Reaction R09293. No gene is listed for this step.
8. 2-Methylfumaryl-CoA <=> L-erythro-3-Methylmalyl-CoA. Reaction R05076. No gene is listed for this step.
9. L-erythro-3-Methylmalyl-CoA <=> Propanoyl-CoA + Glyoxylate. Reaction R00934. No gene is listed for this step.
10. Glyoxylate <=> L-Malyl-CoA. Reaction R00473. No gene is listed for this step.
11. L-Malyl-CoA <=> (S)-Malate. Reaction R10612. No gene is listed for this step.
12. From the product of step 9: Propanoyl-CoA <=> (S)-Methylmalonyl-CoA. ATP + Propanoyl-CoA + HCO3- <=> ADP + Orthophosphate + (S)-Methylmalonyl-CoA (R01859, EC 6.4.1.3). Catalysed by propionyl-CoA carboxylase alpha subunit: AZOLI_p30501; propionyl-CoA carboxylase beta subunit: AZOLI_p30502.
13. (S)-Methylmalonyl-CoA <=> (R)-Methylmalonyl-CoA. (R)-Methylmalonyl-CoA <=> (S)-Methylmalonyl-CoA (R02765, EC 5.1.99.1). Catalysed by methylmalonyl-CoA/ethylmalonyl-CoA epimerase: mce.
14. (R)-Methylmalonyl-CoA <=> Succinyl-CoA (R00833, EC 5.4.99.2). Catalysed by methylmalonyl-CoA mutase: mutB (AZOLI_p30500).

Phenylacetate degradation, phenylaxetate => acetyl-CoA/succinyl-CoA (module M00878, partly present)
1. Phenylacetic acid <=> Phenylacetyl-CoA. ATP + Phenylacetic acid + CoA <=> AMP + Diphosphate + Phenylacetyl-CoA (R02539, EC 6.2.1.30). Catalysed by phenylacetate-CoA ligase: paaK (AZOLI_p40257).
2. Phenylacetyl-CoA <=> 2-(1,2-Epoxy-1,2-dihydrophenyl)acetyl-CoA. Phenylacetyl-CoA + Oxygen + NADPH + H+ <=> 2-(1,2-Epoxy-1,2-dihydrophenyl)acetyl-CoA + H2O + NADP+ (R09838, EC 1.14.13.149). Catalysed by ring-1,2-phenylacetyl-CoA epoxidase subunit PaaA: paaA (AZOLI_p40267); ring-1,2-phenylacetyl-CoA epoxidase subunit PaaB: paaB (AZOLI_p40266); ring-1,2-phenylacetyl-CoA epoxidase subunit PaaC: paaC (AZOLI_p40265); ring-1,2-phenylacetyl-CoA epoxidase subunit PaaD: paaD (AZOLI_p40264); ring-1,2-phenylacetyl-CoA epoxidase subunit PaaE: paaE (AZOLI_p40263).
3. 2-(1,2-Epoxy-1,2-dihydrophenyl)acetyl-CoA <=> 2-Oxepin-2(3H)-ylideneacetyl-CoA (R09837, EC 5.3.3.18). Catalysed by 2-(1,2-epoxy-1,2-dihydrophenyl)acetyl-CoA isomerase: AZOLI_p10677, paaG (AZOLI_p40261).
4. 2-Oxepin-2(3H)-ylideneacetyl-CoA <=> 3-Oxo-5,6-dehydrosuberyl-CoA semialdehyde. Reaction R09836. No gene is listed for this step.
5. 3-Oxo-5,6-dehydrosuberyl-CoA semialdehyde <=> 3-Oxo-5,6-dehydrosuberyl-CoA. Reaction R09820. No gene is listed for this step.
6. 3-Oxo-5,6-dehydrosuberyl-CoA <=> 5-Carboxy-2-pentenoyl-CoA. 3-Oxo-5,6-dehydrosuberyl-CoA + CoA <=> 5-Carboxy-2-pentenoyl-CoA + Acetyl-CoA (R09839, EC 2.3.1.223). Catalysed by 2-(1,2-epoxy-1,2-dihydrophenyl)acetyl-CoA isomerase: AZOLI_p10677, paaG.
7. 5-Carboxy-2-pentenoyl-CoA <=> (3S)-3-Hydroxyadipyl-CoA. 5-Carboxy-2-pentenoyl-CoA + H2O <=> (3S)-3-Hydroxyadipyl-CoA (R06942, EC 4.2.1.17). Catalysed by enoyl-CoA hydratase: paaF1 (AZOLI_3178).
8. (3S)-3-Hydroxyadipyl-CoA <=> 3-Oxoadipyl-CoA. (3S)-3-Hydroxyadipyl-CoA + NAD+ <=> 3-Oxoadipyl-CoA + NADH + H+ (R06941, EC 1.1.1.157). Catalysed by 3-hydroxybutyryl-CoA dehydrogenase: paaH (AZOLI_p40260), hbdA2 (AZOLI_p50063), hbdA1 (AZOLI_p50301).
9. 3-Oxoadipyl-CoA <=> Succinyl-CoA. Succinyl-CoA + Acetyl-CoA <=> CoA + 3-Oxoadipyl-CoA (R00829, EC 2.3.1.16, 2.3.1.174). Catalysed by acetyl-CoA acyltransferase: phbA1; 3-oxoadipyl-CoA thiolase: pcaF (AZOLI_p40026), paaJ (AZOLI_p40258).

Formaldehyde assimilation, serine pathway (module M00346, partly present)
1. Glycine <=> L-Serine. 5,10-Methylenetetrahydrofolate + Glycine + H2O <=> Tetrahydrofolate + L-Serine (R00945, EC 2.1.2.1). Catalysed by glycine hydroxymethyltransferase: glyA2 (AZOLI_0862), glyA1 (AZOLI_p10855).
2. L-Serine <=> Hydroxypyruvate. Reaction R00588. No gene is listed for this step.
3. Hydroxypyruvate <=> D-Glycerate. D-Glycerate + NAD+ <=> Hydroxypyruvate + NADH + H+ (R01388, EC 1.1.1.26, 1.1.1.29, 1.1.1.81). Catalysed by glyoxylate reductase: AZOLI_2757; glycerate dehydrogenase: hprA (AZOLI_p20254); glyoxylate/hydroxypyruvate reductase: AZOLI_0092, AZOLI_p10924.
4. D-Glycerate <=> 2-Phospho-D-glycerate. D-Glycerate + ATP <=> 2-Phospho-D-glycerate + ADP (R08572, EC 2.7.1.165). Catalysed by glycerate 2-kinase: glycerate kinase (AZOLI_p20255), hydroxypyruvate reductase (AZOLI_p40224).
5. 2-Phospho-D-glycerate <=> Phosphoenolpyruvate. 2-Phospho-D-glycerate <=> Phosphoenolpyruvate + H2O (R00658, EC 4.2.1.11). Catalysed by enolase 1/2/3: eno1 (AZOLI_p10268), eno2 (AZOLI_p20459).
6. Phosphoenolpyruvate <=> Oxaloacetate. Reaction R00345 (ppc), as in step 1 of module M00168.
7. Oxaloacetate <=> (S)-Malate. Reaction R00342 (mdh), as in step 2 of module M00168.
8. (S)-Malate <=> L-Malyl-CoA. Reaction R01256. No gene is listed for this step.
9. L-Malyl-CoA <=> Glyoxylate. Reaction R00473. No gene is listed for this step.
10. Glyoxylate <=> Glycine. Reaction R00588. No gene is listed for this step.

Assimilatory sulfate reduction, sulfate => H2S (module M00176, partly present)
1. Sulfate <=> Adenylyl sulfate. ATP + Sulfate <=> Diphosphate + Adenylyl sulfate (R00529, EC 2.7.7.4). Catalysed by bifunctional enzyme CysN/CysC: cysN-cysC (AZOLI_0769); sulfate adenylyltransferase subunit 2: cysD (AZOLI_0770), AZOLI_p60203.
2. Adenylyl sulfate <=> 3'-Phosphoadenylyl sulfate. ATP + Adenylyl sulfate <=> ADP + 3'-Phosphoadenylyl sulfate (R00509, EC 2.7.1.25). Catalysed by bifunctional enzyme CysN/CysC: cysN-cysC.
3. 3'-Phosphoadenylyl sulfate <=> Sulfite. Thioredoxin + 3'-Phosphoadenylyl sulfate <=> Thioredoxin disulfide + Sulfite + Adenosine 3',5'-bisphosphate (R02021, EC 1.8.4.8). Catalysed by phosphoadenosine phosphosulfate reductase: cysH (AZOLI_0771).
4. Sulfite <=> Hydrogen sulfide. Hydrogen sulfide + 3 NADP+ + 3 H2O <=> Sulfite + 3 NADPH + 3 H+ (R00858, EC 1.8.1.2). Catalysed by sulfite reductase (NADPH) hemoprotein beta-component: AZOLI_0775.

Galacturonate degradation, bacteria, galacturonate => pyruvate + glyceraldehyde-3P (module M00631, partly present)
1. D-Galacturonate <=> D-Tagaturonate (R01983, EC 5.3.1.12). Catalysed by glucuronate isomerase: uxaC (AZOLI_p40500).
2. D-Tagaturonate <=> D-Altronate. D-Altronate + NAD+ <=> D-Tagaturonate + NADH + H+ (R02555, EC 1.1.1.58). Catalysed by tagaturonate reductase: uxaB (AZOLI_p30296).
3. D-Altronate <=> 2-Dehydro-3-deoxy-D-gluconate. Reaction R01540. No gene is listed for this step.
4. 2-Dehydro-3-deoxy-D-gluconate <=> 2-Dehydro-3-deoxy-6-phospho-D-gluconate. ATP + 2-Dehydro-3-deoxy-D-gluconate <=> ADP + 2-Dehydro-3-deoxy-6-phospho-D-gluconate (R01541, EC 2.7.1.45). Catalysed by 2-dehydro-3-deoxygluconokinase: kdgK (AZOLI_p40503).
5. 2-Dehydro-3-deoxy-6-phospho-D-gluconate <=> Pyruvate + D-Glyceraldehyde 3-phosphate. 2-Dehydro-3-deoxy-6-phospho-D-gluconate <=> D-Glyceraldehyde 3-phosphate + Pyruvate (R05605, EC 4.1.2.14). Catalysed by 2-dehydro-3-deoxyphosphogluconate aldolase / (4S)-4-hydroxy-2-oxoglutarate aldolase: kdgA (AZOLI_p50154).

Dimethylsulfoniopropionate (DMSP) degradation, demethylation pathway, DMSP => methanethiol (module M00990, partly present)
1. S,S-Dimethyl-beta-propiothetin <=> 3-(Methylthio)propanoate. Reaction R10333. No gene is listed for this step.
2. 3-(Methylthio)propanoate <=> 3-(Methylthio)propanoyl-CoA. ATP + 3-(Methylthio)propanoate + CoA <=> AMP + Diphosphate + 3-(Methylthio)propanoyl-CoA (R10820, EC 6.2.1.44). Catalysed by 3-(methylthio)propionyl---CoA ligase: AZOLI_0087, alkK (AZOLI_p50188).
3. 3-(Methylthio)propanoyl-CoA <=> 3-(Methylthio)acryloyl-CoA. 3-(Methylthio)propanoyl-CoA + Acceptor <=> 3-(Methylthio)acryloyl-CoA + Reduced acceptor (R11130, EC 1.3.99.41). Catalysed by 3-(methylsulfanyl)propanoyl-CoA dehydrogenase: AZOLI_0090, AZOLI_0357, fadE (AZOLI_p30355).
4. 3-(Methylthio)acryloyl-CoA <=> Methanethiol + Acetaldehyde. Reaction R10936. No gene is listed for this step.

Further reactions
Acetyl-CoA <=> Malonyl-CoA. ATP + Acetyl-CoA + HCO3- <=> ADP + Orthophosphate + Malonyl-CoA (R00742, EC 6.4.1.2). Catalysed by acetyl-CoA carboxylase, biotin carboxylase subunit: accC1 (AZOLI_0970), accC2 (AZOLI_p20718); acetyl-CoA carboxylase carboxyl transferase subunit alpha: accA (AZOLI_2641); acetyl-CoA carboxylase carboxyl transferase subunit beta: accD (AZOLI_2926); acetyl-CoA carboxylase biotin carboxyl carrier protein: accB1 (AZOLI_0969), accB2 (AZOLI_p20719).
3-Hydroxypropionyl-CoA <=> Propenoyl-CoA. 3-Hydroxypropionyl-CoA <=> Propenoyl-CoA + H2O (R03045, EC 4.2.1.17). Catalysed by enoyl-CoA hydratase: paaF1.
Crotonoyl-CoA <=> (S)-3-Hydroxybutanoyl-CoA. (S)-3-Hydroxybutanoyl-CoA <=> Crotonoyl-CoA + H2O (R03026, EC 4.2.1.17). Catalysed by enoyl-CoA hydratase: paaF1.
(S)-3-Hydroxybutanoyl-CoA <=> Acetoacetyl-CoA. (S)-3-Hydroxybutanoyl-CoA + NAD+ <=> Acetoacetyl-CoA + NADH + H+ (R01975, EC 1.1.1.35). Catalysed by 3-hydroxyacyl-CoA dehydrogenase: phbB2 (AZOLI_p10514), phbB1 (AZOLI_p30356), pimF (AZOLI_p30575).
2-Hydroxymuconate <=> gamma-Oxalocrotonate (R03966, EC 5.3.2.6). Catalysed by 4-oxalocrotonate tautomerase: AZOLI_1337, AZOLI_p40199, AZOLI_p40498.
2-Hydroxy-2,4-pentadienoate <=> 4-Hydroxy-2-oxopentanoate. 2-Hydroxy-2,4-pentadienoate + H2O <=> 4-Hydroxy-2-oxopentanoate (R02601, EC 4.2.1.80). Catalysed by 2-keto-4-pentenoate hydratase: AZOLI_p50268.
Acetaldehyde <=> Acetyl-CoA. Acetaldehyde + CoA + NAD+ <=> Acetyl-CoA + NADH + H+ (R00228, EC 1.2.1.10). Catalysed by acetaldehyde dehydrogenase / alcohol dehydrogenase: adhE2 (AZOLI_p10253), adhE (AZOLI_p20688).
2-Hydroxy-5-methyl-cis,cis-muconate <=> 2-Oxo-5-methyl-cis-muconate (R05389, EC 5.3.2.6). Catalysed by 4-oxalocrotonate tautomerase: AZOLI_1337, AZOLI_p40199, AZOLI_p40498.
Oxaloacetate + Acetyl-CoA <=> Citrate. Citrate + CoA <=> Acetyl-CoA + H2O + Oxaloacetate (R00351, EC 2.3.3.1). Catalysed by citrate synthase: gltA1 (AZOLI_1088), gltA2 (AZOLI_p50235).
Isocitrate <=> Oxalosuccinate. Isocitrate + NADP+ <=> Oxalosuccinate + NADPH + H+ (R01899, EC 1.1.1.42). Catalysed by isocitrate dehydrogenase: AZOLI_1681, icd.
Oxalosuccinate <=> 2-Oxoglutarate. Oxalosuccinate <=> 2-Oxoglutarate + CO2 (R00268, EC 1.1.1.42). Catalysed by isocitrate dehydrogenase: AZOLI_1681, icd.
2-Oxoglutarate <=> L-Glutamate. L-Glutamate + NADP+ + H2O <=> 2-Oxoglutarate + Ammonia + NADPH + H+ (R00248, EC 1.4.1.13). Catalysed by glutamate synthase (NADPH) large chain: gltB (AZOLI_2890); glutamate synthase (NADPH) small chain: gltD (AZOLI_2889).
5-Aminopentanoate <=> 5-Oxopentanoate. 5-Aminopentanoate + 2-Oxoglutarate <=> 5-Oxopentanoate + L-Glutamate (R02274, EC 2.6.1.48). Catalysed by 4-aminobutyrate aminotransferase / (S)-3-amino-2-methylpropionate transaminase / 5-aminovalerate transaminase: gabT (AZOLI_p30376).
5-Oxopentanoate <=> Glutarate. 5-Oxopentanoate + NAD+ + H2O <=> Glutarate + NADH + H+ (R02401, EC 1.2.1.20). Catalysed by succinate-semialdehyde dehydrogenase / glutarate-semialdehyde dehydrogenase: gabD2 (AZOLI_p10928), gabD1 (AZOLI_p30377).
Glutarate <=> Glutaryl-CoA. Glutarate + Succinyl-CoA <=> Glutaryl-CoA + Succinate (R13035, EC 2.8.3.-). Catalysed by glutaryl-CoA transferase: AZOLI_p30375.
Glutaryl-CoA <=> Crotonoyl-CoA. Glutaryl-CoA + Electron-transferring flavoprotein <=> Crotonoyl-CoA + Reduced electron-transferring flavoprotein + CO2 (R02488, EC 1.3.8.6). Catalysed by glutaryl-CoA dehydrogenase: gcdH (AZOLI_p40187).
L-Lysine <=> D-Lysine (R00460, EC 5.1.1.10). Catalysed by amino-acid racemase: AZOLI_p30211.
Delta1-Piperideine-2-carboxylate <=> L-Pipecolate. L-Pipecolate + NADP+ <=> Delta1-Piperideine-2-carboxylate + NADPH + H+ (R02203, EC 1.5.1.1). Catalysed by 1-piperideine-2-carboxylate/1-pyrroline-2-carboxylate reductase [NAD(P)H]: AZOLI_p40331.
L-Pipecolate <=> (S)-2,3,4,5-Tetrahydropyridine-2-carboxylate. (S)-2,3,4,5-Tetrahydropyridine-2-carboxylate <=> L-Pipecolate (R08414). Catalysed by L-pipecolate oxidase: AZOLI_p20006.
L-2-Aminoadipate 6-semialdehyde <=> L-2-Aminoadipate (R13037). Catalysed by L-aminoadipate-semialdehyde dehydrogenase: AZOLI_p30533.
2-Oxoadipate <=> (R)-2-Hydroxyglutarate. 2-Oxoadipate + Oxygen <=> (R)-2-Hydroxyglutarate + CO2 (R13011, EC 1.13.11.93). Catalysed by 2-oxoadipate dioxygenase/decarboxylase: AZOLI_p20008.
